Cardiolipin Biosynthesis CL(i-14:0/a-15:0/i-17:0/i-15:0) (SMP0061362, PW062313)

Organism: Homo sapiens
Category: Metabolite Pathway / Disease

Description:
Cardiolipin (CL) is an important component of the inner mitochondrial membrane where it constitutes about 20% of the total lipid composition. It is essential for the optimal function of numerous enzymes that are involved in mitochondrial energy metabolism. (Wikipedia) Cardiolipin biosynthesis occurs mainly in the mitochondria, but there also exists an alternative synthesis route for CDP-diacylglycerol that takes place in the endoplasmic reticulum. This second route may supplement this pathway. All membrane-localized enzymes are coloured dark green in the image. First, dihydroxyacetone phosphate (or glycerone phosphate) from glycolysis is used by the cytosolic enzyme glycerol-3-phosphate dehydrogenase [NAD(+)] to synthesize sn-glycerol 3-phosphate. Second, the mitochondrial outer membrane enzyme glycerol-3-phosphate acyltransferase esterifies an acyl-group to the sn-1 position of sn-glycerol 3-phosphate to form 1-acyl-sn-glycerol 3-phosphate (lysophosphatidic acid or LPA). Third, the enzyme 1-acyl-sn-glycerol-3-phosphate acyltransferase converts LPA into phosphatidic acid (PA or 1,2-diacyl-sn-glycerol 3-phosphate) by esterifying an acyl-group to the sn-2 position of the glycerol backbone. PA is then transferred to the inner mitochondrial membrane to continue cardiolipin synthesis. Fourth, magnesium-dependent phosphatidate cytidylyltransferase catalyzes the conversion of PA into CDP-diacylglycerol. Fifth, CDP-diacylglycerol--glycerol-3-phosphate 3-phosphatidyltransferase synthesizes phosphatidylglycerophosphate (PGP). Sixth, phosphatidylglycerophosphatase and protein-tyrosine phosphatase dephosphorylates PGP to form phosphatidylglycerol (PG). Last, cardiolipin synthase catalyzes the synthesis of cardiolipin by transferring a phosphatidyl group from a second CDP-diacylglycerol to PG. It requires a divalent metal cation cofactor. Newly synthesized cardiolipins undergo remodeling, a process carried out by the enzyme tafazzin. A mutated tafazzin gene disrupts this post-synthetic remodeling and causes Barth syndrome (BTHS), an X-linked human disease (PMID: 16973164). BTHS patients seem to lack acyl specificity and consequently, many potential cardiolipin species can exist (PMID: 16226238).

Reactions:
1. NADH + Dihydroxyacetone phosphate + Hydrogen Ion => NAD + Glycerol 3-phosphate; catalyst: Glycerol-3-phosphate dehydrogenase [NAD(+)], cytoplasmic (GPD1)
2. Isotetradecanoyl-CoA + Glycerol 3-phosphate => Coenzyme A + LPA(i-14:0/0:0); catalyst: Glycerol-3-phosphate acyltransferase 1, mitochondrial (GPAM)
3. LPA(i-14:0/0:0) + Anteisopentadecanoyl-CoA => Coenzyme A + PA(i-14:0/a-15:0); catalyst: 1-acyl-sn-glycerol-3-phosphate acyltransferase epsilon (AGPAT5)
4. Cytidine triphosphate + PA(i-14:0/a-15:0) => CDP-DG(i-14:0/a-15:0) + Pyrophosphate; catalyst: Phosphatidate cytidylyltransferase 2 (CDS2); EC 2.7.7.41
5. CDP-DG(i-14:0/a-15:0) + Glycerol 3-phosphate => Cytidine monophosphate + PGP(i-14:0/a-15:0); catalyst: CDP-diacylglycerol--glycerol-3-phosphate 3-phosphatidyltransferase, mitochondrial (PGS1); EC 2.7.8.5
6. Water + PGP(i-14:0/a-15:0) => PG(i-14:0/a-15:0) + Phosphate; catalyst: Phosphatidylglycerophosphatase and protein-tyrosine phosphatase 1 (PTPMT1)
7. CDP-DG(i-17:0/i-15:0) + PG(i-14:0/a-15:0) => Cytidine monophosphate + CL(i-14:0/a-15:0/i-17:0/i-15:0); catalyst: Cardiolipin synthase (CRLS1)

Linked pathways:
Glycolysis via Dihydroxyacetone phosphate

Proteins:
Phosphatidate cytidylyltransferase 2 (CDS2, O95674); Cardiolipin synthase (CRLS1, Q9UJA2); CDP-diacylglycerol--glycerol-3-phosphate 3-phosphatidyltransferase, mitochondrial (PGS1, Q32NB8); Glycerol-3-phosphate acyltransferase 1, mitochondrial (GPAM, Q9HCL2); Glycerol-3-phosphate dehydrogenase [NAD(+)], cytoplasmic (GPD1, P21695); Phosphatidylglycerophosphatase and protein-tyrosine phosphatase 1 (PTPMT1, Q8WUK0); 1-acyl-sn-glycerol-3-phosphate acyltransferase epsilon (AGPAT5, Q9NUQ2)

Metabolites:
Anteisopentadecanoyl-CoA; CDP-DG(i-14:0/a-15:0); CDP-DG(i-17:0/i-15:0); CL(i-14:0/a-15:0/i-17:0/i-15:0); Coenzyme A; Cytidine monophosphate; Cytidine triphosphate; Dihydroxyacetone phosphate; Glycerol 3-phosphate; Hydrogen Ion; Isotetradecanoyl-CoA; LPA(i-14:0/0:0); NAD; NADH; PA(i-14:0/a-15:0); PG(i-14:0/a-15:0); PGP(i-14:0/a-15:0); Phosphate; Pyrophosphate; Water

References:
PMID 16678169, PMID 21173190, PMID 22409430, PMID 18238778, PMID 16460752, PMID 24549054, PMID 7772607, PMID 14702039, PMID 17974005